SRR9275443.asm1 (Gibbons-Lab/2021_microbiome_course_data): Folate biosynthesis
Organism: an organism or community that the file does not name
5 reactions and 3 genes.
The model file names no subsystems; reactions are grouped by the subsystem or pathway that their identifiers have in BiGG, VMH, KEGG or MetaCyc, so a group may be only a fragment of its pathway.

1. Dihydrofolate:NAD+ oxidoreductase, EC 1.5.1.3
   Folate + H+ + NADH => 7,8-Dihydrofolate + NAD+  (cytosol)
   Genes: k141_56_71

2. Dihydroneopterin aldolase
   Dihydroneopterin => 2 Amino 4 hydroxy 6 hydroxymethyl 7 8 dihydropteridine + Glycolaldehyde  (cytosol)
   Genes: k141_56_50

3. Dihydropteroate synthase
   2 Amino 4 hydroxy 6 hydroxymethyl 7 8 dihydropteridine + 4-Aminobenzoate => Dihydropteroate + H2O  (cytosol)
   Genes: k141_56_51

4. 5,6,7,8-Tetrahydrofolate:NAD+ oxidoreductase, EC 1.5.1.3
   Folate + 2 H+ + 2 NADH => 2 NAD+ + 5,6,7,8-Tetrahydrofolate  (cytosol)
   Genes: k141_56_71

5. 5,6,7,8-Tetrahydrofolate:NADP+ oxidoreductase, EC 1.5.1.3
   Folate + 2 H+ + 2 NADPH => 2 NADP+ + 5,6,7,8-Tetrahydrofolate  (cytosol)
   Genes: k141_56_71